photosynthetic 3-hydroxybutanoate biosynthesis (engineered) in Coprococcus eutactus ATCC 27759
Subsystem of Generated by homology with MetaCyc database (JunGeng/Microbiota-D3), a genome-scale metabolic model of Coprococcus eutactus ATCC 27759. It holds 3 reactions and 4 genes.

- 2-phospho-D-glycerate ⇌ 3-phospho-D-glycerate in the system. 2,3-bisphosphoglycerate-independent phosphoglycerate mutase;2,3-bisphosphoglycerate-dependent phosphoglycerate mutase;cofactor-independent phosphoglycerate mutase (EC 5.4.2.12), encoded by gpmI or NQ536_RS03340.
- 2-phospho-D-glycerate ⇌ phosphoenolpyruvate + H2O in the system. enolase;phosphoglycerate enolase;phosphopyruvate hydratase (EC 4.2.1.11), encoded by eno.
- ADP + phosphoenolpyruvate + H+ → ATP + pyruvate in the system. pyruvate kinase (EC 2.7.1.40), encoded by pyk.